Pathway: Quorum sensing - Azoarcus sp. KH32C
KEGG pathway aza02024
Organism: Azoarcus sp. KH32C (Prokaryotes > Bacteria > Betaproteobacteria > Azoarcus)
Genes are placed on KEGG's reference pathway by orthology. The organism may not use every step.
Class: Cellular Processes > Cellular community - prokaryotes

Quorum sensing (QS) is a regulatory system that allows bacteria to share information about cell density and adjust gene expression accordingly. All QS bacteria produce and release chemical signal molecules called autoinducers (AIs) that increase in concentration as a function of cell density. The most commonly studied AIs belong to one of the following three categories: acylated homoserine lactones, also referred to as AI-1, used by Gram-negative bacteria; peptide signals, used by Gram-positive bacteria; and AI-2, used by both Gram-negative and Gram-positive bacteria. QS can be divided into at least 4 steps: production of AIs by the bacterial cell; release of AIs, either actively or passively, into the surrounding environment; recognition of AIs by specific receptors; and leading to changes in gene regulation once they exceed a threshold concentration. The processes controlled by QS include virulence, competence, conjugation, antibiotic production, motility, sporulation, and biofilm formation.

Genes:
- hfq (AZKH_0811): RNA-binding protein [K03666]
- trpE (AZKH_3673): anthranilate synthase component I [K01657; EC 4.1.3.27]
- trpG (AZKH_3672): anthranilate synthase component II [K01658; EC 4.1.3.27]
- aroG (AZKH_1022): phospho-2-dehydro-3-deoxyheptonate aldolase [K01626; EC 2.5.1.54]
- aroA (AZKH_2403): phospho-2-dehydro-3-deoxyheptonate aldolase [K01626; EC 2.5.1.54]
- AZKH_1043: two-component, sigma-54 specific, transcriptional regulator, Fis family [K07715]
- flhD (AZKH_3276): flagellar transcriptional activator [K02403]
- flhC (AZKH_3275): transcriptional activator [K02402]
- kdpE (AZKH_1661): two-component system, OmpR family, KDP operon response regulator [K07667]
- potD (AZKH_0021): extracellular solute-binding protein family 1 [K02055]
- AZKH_3183: extracellular solute-binding protein family 1 [K02055]
- potC (AZKH_0023): binding-protein-dependent transport systems inner membrane component [K02053]
- potB (AZKH_0022): binding-protein-dependent transport systems inner membrane component [K02054]
- potA (AZKH_0020): spermidine/putrescine ABC transporter ATPase subunit [K02052]
- AZKH_0390: hypothetical protein [K01999]
- AZKH_0421: putative amino acid-binding periplasmic (PBP) ABC transporter protein [K01999]
- livK (AZKH_1448): branched-chain amino acid ABC transporter system, substrate-binding protein [K01999]
- livK (AZKH_1680): branched-chain amino acid ABC transporter system, substrate-binding protein [K01999]
- livK (AZKH_2114): branched-chain amino acid ABC transporter system, substrate-binding protein [K01999]
- livK (AZKH_2152): branched-chain amino acid ABC transporter system, substrate-binding protein [K01999]
- AZKH_2161: extracellular ligand-binding receptor [K01999]
- AZKH_3297: putative extracellular ligand-binding receptor [K01999]
- AZKH_3642: hypothetical protein [K01999]
- livK (AZKH_3661): branched-chain amino acid ABC transporter system, substrate-binding protein [K01999]
- livK (AZKH_4030): branched-chain amino acid ABC transporter system, substrate-binding protein [K01999]
- livK (AZKH_4315): branched-chain amino acid ABC transporter system, substrate-binding protein [K01999]
- livK (AZKH_4396): branched-chain amino acid ABC transporter system, substrate-binding protein [K01999]
- livK (AZKH_4397): branched-chain amino acid ABC transporter system, substrate-binding protein [K01999]
- AZKH_4470: leucine-binding protein (LBP) precursor [K01999]
- livK (AZKH_4513): branched-chain amino acid ABC transporter system, substrate-binding protein [K01999]
- livK (AZKH_p0443): branched-chain amino acid ABC transporter system, substrate-binding protein [K01999]
- livK (AZKH_p0494): branched-chain amino acid ABC transporter system, substrate-binding protein [K01999]
- AZKH_0422: putative branched-chain amino acid transport system permease protein [K01997]
- livH (AZKH_2113): branched-chain amino acid ABC transporter system, permease protein [K01997]
- livH (AZKH_2153): branched-chain amino acid ABC transporter system, permease protein [K01997]
- livH (AZKH_3662): branched-chain amino acid ABC transporter system, permease protein [K01997]
- livH (AZKH_4032): branched-chain amino acid ABC transporter system, permease protein [K01997]
- livH (AZKH_4316): branched-chain amino acid ABC transporter system, permease protein [K01997]
- livH (AZKH_4399): branched-chain amino acid ABC transporter system, permease protein [K01997]
- livM (AZKH_4472): branched-chain amino acid ABC transporter system, permease protein [K01997]
- livH (AZKH_4512): branched-chain amino acid ABC transporter system, permease protein [K01997]
- livH (AZKH_p0498): branched-chain amino acid ABC transporter system, permease protein [K01997]
- AZKH_0423: putative branched-chain amino acid transport system protein [K01995, K01998]
- livM (AZKH_2112): branched-chain amino acid ABC transporter system, permease protein [K01998]
- livM (AZKH_2154): branched-chain amino acid ABC transporter system, permease protein [K01998]
- livM (AZKH_3663): branched-chain amino acid ABC transporter system, permease protein [K01998]
- livM (AZKH_4031): branched-chain amino acid ABC transporter system, permease protein [K01998]
- livM (AZKH_4317): branched-chain amino acid ABC transporter system, permease protein [K01998]
- livM (AZKH_4400): branched-chain amino acid ABC transporter system, permease protein [K01998]
- livM (AZKH_4471): branched-chain amino acid ABC transporter system, permease protein [K01998]
- livM (AZKH_4511): branched-chain amino acid ABC transporter system, permease protein [K01998]
- livM (AZKH_p0497): branched-chain amino acid ABC transporter system, permease protein [K01998]
- livG (AZKH_2111): branched-chain amino acid ABC transporter, ATP-binding protein [K01995]
- livG (AZKH_2155): branched-chain amino acid ABC transporter, ATP-binding protein [K01995]
- livG (AZKH_3664): branched-chain amino acid ABC transporter, ATP-binding protein [K01995]
- livG (AZKH_4033): branched-chain amino acid ABC transporter, ATP-binding protein [K01995]
- livG (AZKH_4313): branched-chain amino acid ABC transporter, ATP-binding protein [K01995]
- livG (AZKH_4401): branched-chain amino acid ABC transporter, ATP-binding protein [K01995]
- livG (AZKH_4510): branched-chain amino acid ABC transporter, ATP-binding protein [K01995]
- livG (AZKH_p0496): branched-chain amino acid ABC transporter, ATP-binding protein [K01995]
- AZKH_0424: ABC transporter related protein [K01996]
- livF (AZKH_2110): branched-chain amino acid ABC transporter ATP-binding protein [K01996]
- livF (AZKH_2156): branched-chain amino acid ABC transporter ATP-binding protein [K01996]
- livF (AZKH_3665): branched-chain amino acid ABC transporter ATP-binding protein [K01996]
- livF (AZKH_4029): branched-chain amino acid ABC transporter, ATP-binding protein [K01996]
- livF (AZKH_4314): branched-chain amino acid ABC transporter, ATP-binding protein [K01996]
- livF (AZKH_4402): branched-chain amino acid ABC transporter, ATP-binding protein [K01996]
- livF (AZKH_4509): branched-chain amino acid ABC transporter, ATP-binding protein [K01996]
- livF (AZKH_p0495): branched-chain amino acid ABC transporter system, substrate-binding protein [K01996]
- AZKH_2502: putative AMP-dependent synthetase and ligase [K01897; EC 6.2.1.3]
- AZKH_3122: long-chain acyl-CoA synthetase [K01897; EC 6.2.1.3]
- AZKH_4034: long-chain acyl-CoA synthetase [K01897; EC 6.2.1.3]
- AZKH_2990: response regulator protein [K13815]
- AZKH_3326: response regulator receiver modulated metal dependent phosphohydrolase [K13815]
- crp (AZKH_3193): cyclic AMP receptor protein [K10914]
- ribD (AZKH_1007): 5-amino-6-(5-phosphoribosylamino)uracil reductase oxidoreductase protein [K11752; EC 3.5.4.26, 1.1.1.193]
- AZKH_1522: RND efflux system, outer membrane lipoprotein, NodT family [K18139]
- AZKH_1682: RND efflux system, outer membrane lipoprotein, NodT family [K18139]
- AZKH_2178: RND efflux system, outer membrane lipoprotein, NodT family [K18139]
- AZKH_3894: RND efflux system, outer membrane lipoprotein, NodT family [K18139]
- oppA (AZKH_1839): oligopeptide-binding protein oppA precursor [K02035]
- dppA (AZKH_2540): dipeptide transport system, periplasmic-binding protein [K02035]
- oppB (AZKH_1840): oligopeptide transport system permease protein [K02033]
- dppB (AZKH_2541): dipeptide transport system, permease protein [K02033]
- oppC (AZKH_1841): oligopeptide transport system permease protein [K02034]
- dppC (AZKH_2542): dipeptide transport system, permease protein [K02034]
- oppD (AZKH_2430): ATPase component ABC-type dipeptide/oligopeptide/nickel transport system [K02031, K02032]
- dppD (AZKH_2543): dipeptide transport system, ATP-binding protein [K02031, K02032]
- yidC (AZKH_4608): preprotein translocase subunit [K03217]
- secE (AZKH_4012): preprotein translocase subunit [K03073]
- secG (AZKH_3069): preprotein translocase subunit [K03075]
- secY (AZKH_3979): preprotein translocase subunit [K03076]
- yajC (AZKH_3696): preprotein translocase, YajC subunit [K03210]
- secA (AZKH_3717): preprotein translocase subunit [K03070; EC 7.4.2.8]
- ftsY (AZKH_0705): cell division protein [K03110]
- secB (AZKH_0999): preprotein translocase subunit [K03071]
- ffH (AZKH_3569): signal recognition particle protein [K03106; EC 3.6.5.4]
